iYALi4_balanced (jdtibochab/sensitivityAnalysis): Model specific
Organism: Yarrowia lipolytica CLIB122
16 reactions.

1. lipid pseudoreaction (2108)
   5.6e-05 14-demethyllanosterol + 0.000125 Ergosta 5 7 22 24 28 tetraen 3beta ol + 1.5e-05 Zymosterol + 9.6e-05 Episterol + 0.000114 Fecosterol + 3.2e-05 Lanosterol + 0.0056 Ergosterol + 0.000417 complex sphingolipid + 0.001583 1-phosphatidyl-1D-myo-inositol_ActiveX VT + 0.000812 Ergosterol ester + 0.000206 fatty acid + 0.00039 phosphatidyl-L-serine + 0.00288 Phosphatidylcholine + 0.000697 Phosphatidylethanolamine + 0.000781 Triglyceride → lipid  (cytosol) Closed in the default model.

2. yeast 5 biomass pseudoreaction (2110)
   59.3 H2O [cytosol] + 0.268 L-Glutamate [cytosol] + 0.05 L-Methionine [cytosol] + 0.051 AMP [cytosol] + 0.00359 DAMP [cytosol] + 0.051 GMP [cytosol] + 0.05 CMP [cytosol] + 0.357 L-Alanine [cytosol] + 0.268 L-Glutamine [cytosol] + 59.3 ATP [cytosol] + 0.067 UMP [cytosol] + 0.172 L-Aspartate [cytosol] + 0.325 Glycine [cytosol] + 0.0234 Trehalose [cytosol] + 0.136 L-Arginine [cytosol] + 0.172 L-Asparagine [cytosol] + 0.254 L-Serine [cytosol] + 0.0429 L-Cysteine [cytosol] + 0.00243 DCMP [cytosol] + 0.00243 DGMP [cytosol] + 0.00359 DTMP [cytosol] + 0.519 Glycogen [cytosol] + 0.075 L-Histidine [cytosol] + 0.172 L-Isoleucine [cytosol] + 0.129 L-Proline [cytosol] + 0.197 L-Threonine [cytosol] + 0.028 L-Tryptophan [cytosol] + 0.25 L-Leucine [cytosol] + 0.239 L-Lysine [cytosol] + 0.114 L-Phenylalanine [cytosol] + 0.0009 Riboflavin [cytosol] + 0.02 Sulfate [cytosol] + 0.0965 L-Tyrosine [cytosol] + 0.257 L-Valine [cytosol] + 1.14 1 3 beta D Glucan [cytosol] + 0.821 Mannan [cytosol] + lipid [cytosol] → 58.7 H+ [cytosol] + 59.3 Phosphate [cytosol] + 59.3 ADP [cytosol] + Biomass: total Closed in the default model.

3. yeast 6 biomass pseudoreaction (2133)
   1.1348 1 6 beta D Glucan [en] + 59.276 H2O [cytosol] + 0.046 AMP [cytosol] + 0.0036 DAMP [cytosol] + 0.046 GMP [cytosol] + 0.0447 CMP [cytosol] + 59.276 ATP [cytosol] + 0.0599 UMP [cytosol] + 0.4588 L-Alanyl-tRNA(Ala) [cytosol] + 0.0234 Trehalose [cytosol] + 0.1607 L-Arginyl-tRNA(Arg) [cytosol] + 0.1017 L-Asparaginyl-tRNA(Asn) [cytosol] + 0.2975 L-Aspartyl-tRNA(Asp) [cytosol] + 0.0066 L-Cysteinyl-tRNA(Cys) [cytosol] + 0.0024 DCMP [cytosol] + 0.0024 DGMP [cytosol] + 0.0036 DTMP [cytosol] + 0.5185 Glycogen [cytosol] + 0.1054 L-Glutaminyl-tRNA(Gln) [cytosol] + 0.3018 L-Glutamyl-tRNA(Glu) [cytosol] + 0.2904 Glycyl-tRNA(Gly) [cytosol] + 0.0663 L-Histidyl-tRNA(His) [cytosol] + 0.1927 L-Isoleucyl-tRNA(Ile) [cytosol] + 0.2964 L-Leucyl-tRNA(Leu) [cytosol] + 0.2862 L-Lysine-tRNA (Lys) [cytosol] + 0.0507 L-Methionyl-tRNA (Met) [cytosol] + 0.1339 L-Phenylalanyl-tRNA(Phe) [cytosol] + 0.1647 L-Prolyl-tRNA(Pro) [cytosol] + 0.00099 Riboflavin [cytosol] + 0.1854 L-Seryl-tRNA(Ser) [cytosol] + 0.02 Sulfate [cytosol] + 0.1914 L-Threonyl-tRNA(Thr) [cytosol] + 0.0284 L-Tryptophanyl-tRNA(Trp) [cytosol] + 0.102 L-Tyrosyl-tRNA(Tyr) [cytosol] + 0.2646 L-Valyl-tRNA(Val) [cytosol] + 1.1348 1 3 beta D Glucan [cytosol] + 0.8079 Mannan [cytosol] + lipid [cytosol] → 59.305 H+ [cytosol] + 58.7 Phosphate [cytosol] + 59.276 ADP [cytosol] + 0.4588 TRNA(Ala) [cytosol] + 0.1607 TRNA(Arg) [cytosol] + 0.1017 TRNA(Asn) [cytosol] + 0.2975 TRNA(Asp) [cytosol] + 0.0066 TRNA(Cys) [cytosol] + 0.1054 TRNA(Gln) [cytosol] + 0.3018 TRNA (Glu) [cytosol] + 0.2904 TRNA(Gly) [cytosol] + 0.0663 TRNA(His) [cytosol] + 0.1927 TRNA(Ile) [cytosol] + 0.2964 TRNA(Leu) [cytosol] + 0.2862 TRNA(Lys) [cytosol] + 0.0507 TRNA(Met) [cytosol] + 0.1339 TRNA(Phe) [cytosol] + 0.1647 TRNA(Pro) [cytosol] + 0.1854 TRNA(Ser) [cytosol] + 0.1914 TRNA(Thr) [cytosol] + 0.0284 TRNA(Trp) [cytosol] + 0.102 TRNA(Tyr) [cytosol] + 0.2646 TRNA(Val) [cytosol] + Biomass: total Closed in the default model.

4. Amino acid composition (xAMINOACID)
   0.316 L-Glutamate + 0.148 L-Methionine + 0.388 L-Alanine + 0.316 L-Glutamine + 0.259 L-Aspartate + 0.283 Glycine + 0.229 L-Arginine + 0.259 L-Asparagine + 0.269 L-Serine + 0.047 L-Cysteine + 0.148 L-Histidine + 0.21 L-Isoleucine + 0.225 L-Proline + 0.292 L-Threonine + 0.047 L-Tryptophan + 0.421 L-Leucine + 0.334 L-Lysine + 0.229 L-Phenylalanine + 0.148 L-Tyrosine + 0.292 L-Valine → protein  (cytosol)

5. Biomass production (xBIOMASS)
   0.0757 AMP [cytosol] + 0.0383 DAMP [cytosol] + 0.093 GMP [cytosol] + 0.0578 CMP [cytosol] + 86.7881 ATP [cytosol] + 0.0623 UMP [cytosol] + 0.0032 Trehalose [cytosol] + 0.4068 Chtn c [cytosol] + 0.0377 DCMP [cytosol] + 0.0377 DGMP [cytosol] + 0.0383 DTMP [cytosol] + 0.4415 1 3 beta D Glucan [cytosol] + 0.1104 Mannan [cytosol] + protein [cytosol] + Lipids c [cytosol] → 86.7881 Phosphate [cytosol] + 86.7881 ADP [cytosol] + Biomass: total

6. Non-growth associated maintenance (NGAM) (xMAINTENANCE)
   H2O + ATP → H+ + Phosphate + ADP  (cytosol)

7. Acyl-CoAs pool (xPOOL_AC_EM)
   0.515 (9Z)-octadecenoyl-coa + 0.003 Dodecanoyl-CoA (n-C12:0CoA) + 0.002 Tetradecanoyl-CoA (n-C14:0CoA) + 0.19 Palmitoyl-CoA (n-C16:0CoA) + 0.042 Stearoyl-CoA (n-C18:0CoA) + 0.199 Lnlccoa c ⇌ 0.951 Acyl-CoA  (rm)

8. Acyl-CoAs pool (xPOOL_AC_LP)
   0.003 Dodecanoyl-CoA (n-C12:0CoA) + 0.002 Tetradecanoyl-CoA (n-C14:0CoA) + 0.19 Palmitoyl-CoA (n-C16:0CoA) + 0.042 Stearoyl-CoA (n-C18:0CoA) + 0.515 (9Z)-octadecenoyl-coa + 0.199 Lnlccoa c ⇌ 0.951 Acyl-CoA  (lp)

9. Acyl-CoAs pool (xPOOL_AC_MM)
   0.515 (9Z)-octadecenoyl-coa + 0.003 Dodecanoyl-CoA (n-C12:0CoA) + 0.002 Tetradecanoyl-CoA (n-C14:0CoA) + 0.19 Palmitoyl-CoA (n-C16:0CoA) + 0.042 Stearoyl-CoA (n-C18:0CoA) + 0.199 Lnlccoa c ⇌ 0.951 Acyl-CoA  (mitochondrial membrane)

10. Fatty acids pool (xPOOL_FA_EM)
   0.003 Dodecanoate (n-C12:0) + 0.002 Tetradecanoate (n-C14:0) + 0.19 Hexadecanoate (n-C16:0) + 0.042 Octadecanoate (n-C18:0) + 0.515 Octadecenoate (n-C18:1) + 0.199 Octadecadienoate n C182 ⇌ 0.951 fatty acid  (rm)

11. Fatty acids pool (xPOOL_FA_EN)
   0.515 Octadecenoate (n-C18:1) + 0.19 Hexadecanoate (n-C16:0) + 0.042 Octadecanoate (n-C18:0) + 0.003 Dodecanoate (n-C12:0) + 0.002 Tetradecanoate (n-C14:0) + 0.199 Octadecadienoate n C182 ⇌ 0.951 fatty acid  (en)

12. Fatty acids pool (xPOOL_FA_LP)
   0.003 Dodecanoate (n-C12:0) + 0.002 Tetradecanoate (n-C14:0) + 0.19 Hexadecanoate (n-C16:0) + 0.042 Octadecanoate (n-C18:0) + 0.515 Octadecenoate (n-C18:1) + 0.199 Octadecadienoate n C182 ⇌ 0.951 fatty acid  (lp)

13. Lipids pool (xLIPID)
   21.176 Ergosterol [cytosol] + 0.1 ergosteryl palmitoleate [lp] + 0.305 ergosteryl oleate [lp] + 1.967 phosphatidyl-L-serine [rm] + 12.51 Triglyceride [lp] + 3.152 fatty acid [lp] + 3.6 1-phosphatidyl-1D-myo-inositol_ActiveX VT [rm] + 0.842 Cardiolipin [mitochondrial membrane] + 10.101 Phosphatidylethanolamine [lp] + 14.24 Phosphatidylcholine [lp] + 3.399 Phosphatidate [lp] → 1000 Lipids c [cytosol]

14. Fatty acids pool (xPOOL_FA_MI)
   0.003 Dodecanoate (n-C12:0) + 0.002 Tetradecanoate (n-C14:0) + 0.19 Hexadecanoate (n-C16:0) + 0.042 Octadecanoate (n-C18:0) + 0.515 Octadecenoate (n-C18:1) + 0.199 Octadecadienoate n C182 ⇌ 0.951 fatty acid  (mitochondrion)

15. Fatty acids pool (xPOOL_FA_MM)
   0.19 Hexadecanoate (n-C16:0) + 0.042 Octadecanoate (n-C18:0) + 0.003 Dodecanoate (n-C12:0) + 0.002 Tetradecanoate (n-C14:0) + 0.515 Octadecenoate (n-C18:1) + 0.199 Octadecadienoate n C182 ⇌ 0.951 fatty acid  (mitochondrial membrane)

Boundary reactions, no compartment, leaves the system: Biomass: total.